One subsystem of AGORA2 Enterococcus faecalis B3336, a genome-scale metabolic model of Enterococcus faecalis B3336, version 2.01: 174 reactions and 178 genes (part 1 of 2).

1. 1,5-Diaminopentane (cadaverine) export
   1,5-Diaminopentane [cytosol] -> 1,5-Diaminopentane [extracellular space]

2. 2-Oxobutanoate transport via proton symport, reversible
   2-Oxobutanoate [extracellular space] + H+ [extracellular space] <-> 2-Oxobutanoate [cytosol] + H+ [cytosol]

3. 4-aminobenzoic acid transport via proton symport
   4-Aminobenzoate [extracellular space] + H+ [extracellular space] -> 4-Aminobenzoate [cytosol] + H+ [cytosol]

4. 5-Fluorouracil transport via Faciliated Diffusion
   5-Fluorouracil [extracellular space] <-> 5-Fluorouracil [cytosol]

5. Acetaldehyde Reversible Transport
   Acetaldehyde [extracellular space] <-> Acetaldehyde [cytosol]
   MetaNetX MNXR95212

6. N-acetylglucosamine transport via proton symport irreversible
   N-acetyl-D-glucosamine [extracellular space] + H+ [extracellular space] -> N-acetyl-D-glucosamine [cytosol] + H+ [cytosol]

7. N-Acetyl-D-glucosamine transport via PEP:Pyr PTS, EC 2.7.1.69
   N-acetyl-D-glucosamine [extracellular space] + Phosphoenolpyruvate [cytosol] -> N-acetyl-D-glucosamine 6-phosphate(2-) [cytosol] + Pyruvate [cytosol]
   Genes: (SQ3_RS08355 or SQ3_RS08350 or SQ3_RS12885) and (SQ3_RS12885 or SQ3_RS08350 or SQ3_RS08355) and unknown gene and SQ3_RS09185
   MetaNetX MNXR81468

8. Transport of Pyruvate Reversible via Proton Symport
   H+ [extracellular space] + Pyruvate [extracellular space] <-> H+ [cytosol] + Pyruvate [cytosol]

9. R acetoin diffusion
   (R)-Acetoin [extracellular space] <-> (R)-Acetoin [cytosol]

10. acetate transporter
   Acetate [extracellular space] <-> Acetate [cytosol]

11. adenine transport in via proton symport
   Adenine [extracellular space] + H+ [extracellular space] -> Adenine [cytosol] + H+ [cytosol]

12. Adenosine Transport Cnt3
   Adenosine [extracellular space] + H+ [extracellular space] <-> Adenosine [cytosol] + H+ [cytosol]
   MetaNetX MNXR491

13. Adenosylcobalamin transport via ABC system
   Adenosylcobalamin [extracellular space] + ATP [cytosol] + H2O [cytosol] -> Adenosylcobalamin [cytosol] + ADP [cytosol] + H+ [cytosol] + phosphate [cytosol]
   Genes: 1157398.3.1535_56.peg
   MetaNetX MNXR79875

14. L-alanyl-L-aspartate transport via ABC system
   L-alanyl-L-aspartate [extracellular space] + ATP [cytosol] + H2O [cytosol] -> ADP [cytosol] + L-alanyl-L-aspartate [cytosol] + H+ [cytosol] + phosphate [cytosol]
   Genes: (SQ3_RS10115 or SQ3_RS06180) or (SQ3_RS10105 or SQ3_RS06170) or (SQ3_RS10110 or SQ3_RS06185) or (SQ3_RS05870 or SQ3_RS09640 or SQ3_RS06055 or SQ3_RS12875 or SQ3_RS10915 or SQ3_RS07180 or SQ3_RS04320 or SQ3_RS14185 or SQ3_RS18230 or SQ3_RS06165 or SQ3_RS10090)
   MetaNetX MNXR66728

15. L-alanyl-L-glutamine transport via ABC system
   L-alanyl-L-glutamine [extracellular space] + ATP [cytosol] + H2O [cytosol] -> ADP [cytosol] + L-alanyl-L-glutamine [cytosol] + H+ [cytosol] + phosphate [cytosol]
   Genes: (SQ3_RS06180 or SQ3_RS10115) or (SQ3_RS06170 or SQ3_RS10105) or (SQ3_RS10110 or SQ3_RS06185) or (SQ3_RS18230 or SQ3_RS14185 or SQ3_RS04320 or SQ3_RS06165 or SQ3_RS10090 or SQ3_RS06055 or SQ3_RS07180 or SQ3_RS10915 or SQ3_RS12875 or SQ3_RS05870 or SQ3_RS09640)
   MetaNetX MNXR66733

16. L-alanyl-L-glutamate transport via ABC system
   L-alanyl-L-glutamate [extracellular space] + ATP [cytosol] + H2O [cytosol] -> ADP [cytosol] + L-alanyl-L-glutamate [cytosol] + H+ [cytosol] + phosphate [cytosol]
   Genes: (SQ3_RS10115 or SQ3_RS06180) or (SQ3_RS06170 or SQ3_RS10105) or (SQ3_RS10110 or SQ3_RS06185) or (SQ3_RS12875 or SQ3_RS10915 or SQ3_RS07180 or SQ3_RS06055 or SQ3_RS09640 or SQ3_RS05870 or SQ3_RS10090 or SQ3_RS06165 or SQ3_RS14185 or SQ3_RS04320 or SQ3_RS18230)
   MetaNetX MNXR27782

17. L-alanylglycine transport via ABC system
   L-alanylglycine [extracellular space] + ATP [cytosol] + H2O [cytosol] -> ADP [cytosol] + L-alanylglycine [cytosol] + H+ [cytosol] + phosphate [cytosol]
   Genes: (SQ3_RS10115 or SQ3_RS06180) or (SQ3_RS06170 or SQ3_RS10105) or (SQ3_RS06185 or SQ3_RS10110) or (SQ3_RS06165 or SQ3_RS10090 or SQ3_RS14185 or SQ3_RS04320 or SQ3_RS18230 or SQ3_RS12875 or SQ3_RS10915 or SQ3_RS07180 or SQ3_RS06055 or SQ3_RS09640 or SQ3_RS05870)
   MetaNetX MNXR66734

18. L-alanyl-L-histidine transport via ABC system
   L-alanyl-L-histidine [extracellular space] + ATP [cytosol] + H2O [cytosol] -> ADP [cytosol] + L-alanyl-L-histidine [cytosol] + H+ [cytosol] + phosphate [cytosol]
   Genes: (SQ3_RS06180 or SQ3_RS10115) or (SQ3_RS06170 or SQ3_RS10105) or (SQ3_RS10110 or SQ3_RS06185) or (SQ3_RS09640 or SQ3_RS05870 or SQ3_RS12875 or SQ3_RS10915 or SQ3_RS07180 or SQ3_RS06055 or SQ3_RS06165 or SQ3_RS10090 or SQ3_RS14185 or SQ3_RS04320 or SQ3_RS18230)
   MetaNetX MNXR66735

19. L-alanyl-L-leucine transport via ABC system
   L-alanyl-L-leucine [extracellular space] + ATP [cytosol] + H2O [cytosol] -> ADP [cytosol] + L-alanyl-L-leucine [cytosol] + H+ [cytosol] + phosphate [cytosol]
   Genes: (SQ3_RS10115 or SQ3_RS06180) or (SQ3_RS06170 or SQ3_RS10105) or (SQ3_RS06185 or SQ3_RS10110) or (SQ3_RS12875 or SQ3_RS10915 or SQ3_RS07180 or SQ3_RS06055 or SQ3_RS09640 or SQ3_RS05870 or SQ3_RS10090 or SQ3_RS06165 or SQ3_RS14185 or SQ3_RS04320 or SQ3_RS18230)
   MetaNetX MNXR66736

20. Transport of Alanine via Pat4
   L-alanine [extracellular space] <-> L-alanine [cytosol]
   Genes: 1157398.3.1073.peg

21. L-alanyl-L-threonine transport via ABC system
   L-alanyl-L-threonine [extracellular space] + ATP [cytosol] + H2O [cytosol] -> ADP [cytosol] + L-alanyl-L-threonine [cytosol] + H+ [cytosol] + phosphate [cytosol]
   Genes: (SQ3_RS06180 or SQ3_RS10115) or (SQ3_RS06170 or SQ3_RS10105) or (SQ3_RS06185 or SQ3_RS10110) or (SQ3_RS12875 or SQ3_RS07180 or SQ3_RS10915 or SQ3_RS06055 or SQ3_RS09640 or SQ3_RS05870 or SQ3_RS06165 or SQ3_RS10090 or SQ3_RS14185 or SQ3_RS04320 or SQ3_RS18230)
   MetaNetX MNXR79909

22. Allatoin transport in via proton symport
   Allantoin [extracellular space] + H+ [extracellular space] <-> Allantoin [cytosol] + H+ [cytosol]
   Genes: SQ3_RS06925 or SQ3_RS05670
   MetaNetX MNXR81660

23. arbutin transport via PEP:Pyr PTS
   Arbutin [extracellular space] + Phosphoenolpyruvate [cytosol] -> Arbutin 6-phosphate [cytosol] + Pyruvate [cytosol]
   Genes: unknown gene and (SQ3_RS13315 or SQ3_RS07330 or SQ3_RS17640) and (SQ3_RS07330 or SQ3_RS13315 or SQ3_RS17640) and (SQ3_RS17640 or SQ3_RS07330 or SQ3_RS13315) and SQ3_RS09185
   MetaNetX MNXR27756

24. L-arabinose transport via ABC system, EC 3.6.3.17
   L-arabinose [extracellular space] + ATP [cytosol] + H2O [cytosol] -> ADP [cytosol] + L-arabinose [cytosol] + H+ [cytosol] + phosphate [cytosol]
   Genes: (SQ3_RS16275 and SQ3_RS16270 and SQ3_RS16265) or SQ3_RS10245
   MetaNetX MNXR774

25. L-arginine transport via ABC system, EC 3.6.3.21
   L-arginine [extracellular space] + ATP [cytosol] + H2O [cytosol] -> ADP [cytosol] + L-arginine [cytosol] + H+ [cytosol] + phosphate [cytosol]
   Genes: 1157398.3.268_30.peg or 1157398.3.870_30.peg
   MetaNetX MNXR785

26. Y+Lat2 Utilized Transport
   L-arginine [extracellular space] + Ornithine [cytosol] <-> L-arginine [cytosol] + Ornithine [extracellular space]
   Genes: 1157398.3.165.peg
   MetaNetX MNXR30738

27. L arginine transport in via proton symport
   L-arginine [extracellular space] + H+ [extracellular space] -> L-arginine [cytosol] + H+ [cytosol]
   MetaNetX MNXR786

28. arsenobetaine transport in via ABC system
   Arsenobetaine [extracellular space] + ATP [cytosol] + H2O [cytosol] -> ADP [cytosol] + Arsenobetaine [cytosol] + H+ [cytosol] + phosphate [cytosol]
   Genes: SQ3_RS17835 and SQ3_RS17830 and SQ3_RS17835
   MetaNetX MNXR79898

29. L-asparagine reversible transport via proton symport
   L-asparagine [extracellular space] + H+ [extracellular space] <-> L-asparagine [cytosol] + H+ [cytosol]
   MetaNetX MNXR849

30. L-aspartate reversible transport via proton symport
   L-aspartate [extracellular space] + H+ [extracellular space] <-> L-aspartate [cytosol] + H+ [cytosol]
   MetaNetX MNXR873

31. Calcium transport via proton antiport, irreversible
   calcium(2+) [extracellular space] + H+ [cytosol] -> calcium(2+) [cytosol] + H+ [extracellular space]
   MetaNetX MNXR1036

32. Cob(1)alamin transport via ABC system, EC 3.6.3.33
   ATP [cytosol] + Cob(I)alamin [extracellular space] + H2O [cytosol] -> ADP [cytosol] + Cob(I)alamin [cytosol] + H+ [cytosol] + phosphate [cytosol]
   Genes: unknown gene and SQ3_RS13470 and SQ3_RS13465 and SQ3_RS13460
   MetaNetX MNXR81871

33. Cob(II)alamin transport via ABC system
   ATP [cytosol] + Cob(II)alamin [extracellular space] + H2O [cytosol] -> ADP [cytosol] + Cob(II)alamin [cytosol] + H+ [cytosol] + phosphate [cytosol]
   Genes: SQ3_RS13465 and SQ3_RS13460 and SQ3_RS13470
   MetaNetX MNXR79901

34. cadmium transport out via ABC system, EC 3.6.3.3, 3.6.3.46
   ATP [cytosol] + Cadmium [cytosol] + H2O [cytosol] -> ADP [cytosol] + Cadmium [extracellular space] + H+ [cytosol] + phosphate [cytosol]
   Genes: SQ3_RS09935 or SQ3_RS09410 or SQ3_RS12585 or SQ3_RS17760
   MetaNetX MNXR19981

35. cellobiose transport via PEPPyr PTS
   cellobiose [extracellular space] + Phosphoenolpyruvate [cytosol] -> 6-Phospho-beta-D-glucosyl-(1,4)-D-glucose [cytosol] + Pyruvate [cytosol]
   Genes: ((SQ3_RS10605 or SQ3_RS16440 or SQ3_RS14465 or SQ3_RS09765 or SQ3_RS07435 or SQ3_RS11400 or SQ3_RS10635 or SQ3_RS12945) and SQ3_RS10630) or (SQ3_RS10600 or SQ3_RS14080 or SQ3_RS11395 or SQ3_RS10625)
   MetaNetX MNXR66727

36. L-cysteinylglycine transport via ABC system
   ATP [cytosol] + L-cysteinylglycine [extracellular space] + H2O [cytosol] -> ADP [cytosol] + L-cysteinylglycine [cytosol] + H+ [cytosol] + phosphate [cytosol]
   Genes: (SQ3_RS06180 or SQ3_RS10115) or (SQ3_RS06170 or SQ3_RS10105) or (SQ3_RS06185 or SQ3_RS10110) or (SQ3_RS09640 or SQ3_RS05870 or SQ3_RS07180 or SQ3_RS10915 or SQ3_RS12875 or SQ3_RS06055 or SQ3_RS06165 or SQ3_RS10090 or SQ3_RS18230 or SQ3_RS14185 or SQ3_RS04320)
   MetaNetX MNXR1130

37. choline transport via ABC system
   ATP [cytosol] + Choline [extracellular space] + H2O [cytosol] -> ADP [cytosol] + Choline [cytosol] + H+ [cytosol] + phosphate [cytosol]
   Genes: SQ3_RS09900 and SQ3_RS09890 and SQ3_RS09895 and SQ3_RS09885
   MetaNetX MNXR1145

38. Choline ABC transport
   ATP [cytosol] + Choline sulfate [extracellular space] + H2O [cytosol] -> ADP [cytosol] + Choline sulfate [cytosol] + H+ [cytosol] + phosphate [cytosol]
   Genes: SQ3_RS09900 and SQ3_RS09895 and SQ3_RS09890 and SQ3_RS09885
   MetaNetX MNXR1157

39. citrate transport in via proton symport
   Citrate [extracellular space] + H+ [extracellular space] -> Citrate [cytosol] + H+ [cytosol]

40. CO2 Transporter via Diffusion
   CO2 [extracellular space] <-> CO2 [cytosol]
   MetaNetX MNXR96810

41. cobalt transport in/out via permease (no H+)
   Co2+ [cytosol] <-> Co2+ [extracellular space]
   Genes: SQ3_RS10475
   MetaNetX MNXR82021

42. L-carnitine transport via ABC system
   ATP [cytosol] + L-Carnitine [extracellular space] + H2O [cytosol] -> ADP [cytosol] + L-Carnitine [cytosol] + H+ [cytosol] + phosphate [cytosol]
   Genes: SQ3_RS09885 and SQ3_RS09895 and SQ3_RS09890 and SQ3_RS09900
   MetaNetX MNXR93923

43. cytosine transport in via proton symport
   cytosine [extracellular space] + H+ [extracellular space] -> cytosine [cytosol] + H+ [cytosol]
   Genes: SQ3_RS06925

44. Crotono-betaine ABC transport
   ATP [cytosol] + crotonobetaine [extracellular space] + H2O [cytosol] -> ADP [cytosol] + crotonobetaine [cytosol] + H+ [cytosol] + phosphate [cytosol]
   Genes: SQ3_RS17835 and SQ3_RS17830 and SQ3_RS17835
   MetaNetX MNXR1315

45. L-cysteine reversible transport via proton symport
   L-cysteine [extracellular space] + H+ [extracellular space] <-> L-cysteine [cytosol] + H+ [cytosol]

46. Gemcitabine (2,2-difluorodeoxycytidine) Purine nucleoside ABC transporter
   ATP [cytosol] + Gemcitabine [extracellular space] + H2O [cytosol] -> ADP [cytosol] + Gemcitabine [cytosol] + H+ [cytosol] + phosphate [cytosol]
   Genes: 1157398.3.204_22.peg or 1157398.3.205_22.peg or 1157398.3.206_23.peg or 1157398.3.207_24.peg or 1157398.3.208_25.peg

47. 2,2-Difluorodeoxyuridine export
   2,2-Difluorodeoxyuridine [cytosol] -> 2,2-Difluorodeoxyuridine [extracellular space]
   Genes: 1157398.3.204_22.peg or 1157398.3.205_22.peg or 1157398.3.206_23.peg or 1157398.3.207_24.peg or 1157398.3.208_25.peg

48. L-Dopa/Dopamine antiport
   L-dopa [extracellular space] + Dopamine [cytosol] <-> L-dopa [cytosol] + Dopamine [extracellular space]
   Genes: 1157398.3.620.peg

49. L-Dopa/Dopamine antiport via Na+ and proton
   L-dopa [extracellular space] + Dopamine [cytosol] + H+ [cytosol] + Sodium [extracellular space] <-> L-dopa [cytosol] + Dopamine [extracellular space] + H+ [extracellular space] + Sodium [cytosol]
   Genes: 1157398.3.621.peg

50. Deoxyribose transport via ABC system
   ATP [cytosol] + 2-deoxy-D-ribose [extracellular space] + H2O [cytosol] -> ADP [cytosol] + 2-deoxy-D-ribose [cytosol] + H+ [cytosol] + phosphate [cytosol]
   Genes: unknown genes and SQ3_RS05490 and unknown gene
   MetaNetX MNXR53371

51. Ethanolamine transport in via proton symport
   Ethanolamine [extracellular space] + H+ [extracellular space] -> Ethanolamine [cytosol] + H+ [cytosol]
   Genes: SQ3_RS13370
   MetaNetX MNXR1925

52. ethanol reversible transport via proton symport
   Ethanol [extracellular space] + H+ [extracellular space] <-> Ethanol [cytosol] + H+ [cytosol]

53. 5-fluorocytosine transport via Faciliated Diffusion
   5-Fluorocytosine [extracellular space] <-> 5-Fluorocytosine [cytosol]

54. iron (II) transport via ABC system
   ATP [cytosol] + Fe2+ [extracellular space] + H2O [cytosol] -> ADP [cytosol] + Fe2+ [cytosol] + H+ [cytosol] + phosphate [cytosol]
   Genes: SQ3_RS08045
   MetaNetX MNXR2211

55. iron (III) transport via ABC system, EC 3.6.3.30
   ATP [cytosol] + Fe3+ [extracellular space] + H2O [cytosol] -> ADP [cytosol] + Fe3+ [cytosol] + H+ [cytosol] + phosphate [cytosol]
   MetaNetX MNXR2227

56. Ferrichrome transport via ABC module
   ATP [cytosol] + Ferrichrome [extracellular space] + H2O [cytosol] -> ADP [cytosol] + Ferrichrome [cytosol] + H+ [cytosol] + phosphate [cytosol]
   Genes: (SQ3_RS06060 and (SQ3_RS06075 or SQ3_RS06070) and SQ3_RS06065) or unknown genes and SQ3_RS04780 and unknown gene)
   MetaNetX MNXR2233

57. Folate Transport by ABCa11
   ATP [cytosol] + Folate [cytosol] + H2O [cytosol] -> ADP [cytosol] + Folate [extracellular space] + H+ [cytosol] + phosphate [cytosol]
   Genes: 1157398.3.916_25.peg

58. Folate secretion
   Folate [cytosol] -> Folate [extracellular space]

59. formate transport in via proton symport
   Formate [extracellular space] + H+ [extracellular space] <-> Formate [cytosol] + H+ [cytosol]
   Genes: SQ3_RS06005 or SQ3_RS12515
   MetaNetX MNXR2278

60. D-fructose transport via PEP:Pyr PTS
   D-Fructose [extracellular space] + Phosphoenolpyruvate [cytosol] -> D-Fructose 1-phosphate [cytosol] + Pyruvate [cytosol]
   Genes: SQ3_RS09215 and unknown gene and SQ3_RS09215 and SQ3_RS09185 and SQ3_RS09215
   MetaNetX MNXR82881

61. Transport of D-Fructose via Uniport
   D-Fructose [extracellular space] <-> D-Fructose [cytosol]
   MetaNetX MNXR99663

62. Galactitol transport via PEP:Pyr PTS
   galactitol [extracellular space] + Phosphoenolpyruvate [cytosol] -> Galactitol 1-phosphate [cytosol] + Pyruvate [cytosol]
   Genes: unknown genes and SQ3_RS09185 and unknown genes
   MetaNetX MNXR2532

63. D-galactose transport via ABC system, EC 3.6.3.17
   ATP [cytosol] + D-Galactose [extracellular space] + H2O [cytosol] -> ADP [cytosol] + D-Galactose [cytosol] + H+ [cytosol] + phosphate [cytosol]
   MetaNetX MNXR50923

64. Galactose Transport (Uniport)
   D-Galactose [extracellular space] <-> D-Galactose [cytosol]
   MetaNetX MNXR100025

65. D-glucosamine transport via PEP:Pyr PTS
   D-Glucosamine [extracellular space] + Phosphoenolpyruvate [cytosol] -> D-Glucosamine 6-phosphate [cytosol] + Pyruvate [cytosol]
   Genes: unknown gene and SQ3_RS09185
   MetaNetX MNXR2545

66. gbbtn[c] ABC transport
   ATP [cytosol] + gamma-butyrobetaine [extracellular space] + H2O [cytosol] -> ADP [cytosol] + gamma-butyrobetaine [cytosol] + H+ [cytosol] + phosphate [cytosol]
   Genes: SQ3_RS17835 and SQ3_RS17830 and SQ3_RS17835
   MetaNetX MNXR93926

67. D-gluconate transport via proton symport, reversible
   D-gluconate [extracellular space] + H+ [extracellular space] <-> D-gluconate [cytosol] + H+ [cytosol]
   MetaNetX MNXR2667

68. D-glucose transport via ABC system, EC 3.6.3.17
   ATP [cytosol] + D-glucose [extracellular space] + H2O [cytosol] -> ADP [cytosol] + D-glucose [cytosol] + H+ [cytosol] + phosphate [cytosol]
   Genes: (SQ3_RS16270 and SQ3_RS16265 and SQ3_RS16275) or SQ3_RS10245
   MetaNetX MNXR93922

69. D-glucose transport via PEP:Pyr PTS
   D-glucose [extracellular space] + Phosphoenolpyruvate [cytosol] -> D-Glucose 6-phosphate [cytosol] + Pyruvate [cytosol]
   Genes: unknown genes and SQ3_RS17045) or (SQ3_RS17045 and unknown genes and SQ3_RS09185) or ((SQ3_RS10340 or SQ3_RS04155) and (SQ3_RS10340 or SQ3_RS04155))
   MetaNetX MNXR93928

70. L-glutamine transport via ABC system, EC 3.6.3.21
   ATP [cytosol] + L-glutamine [extracellular space] + H2O [cytosol] -> ADP [cytosol] + L-glutamine [cytosol] + H+ [cytosol] + phosphate [cytosol]
   Genes: 1157398.3.1568_24.peg
   MetaNetX MNXR2704

71. L-glutamate transport via proton symport, reversible
   L-glutamate [extracellular space] + H+ [extracellular space] <-> L-glutamate [cytosol] + H+ [cytosol]
   Genes: SQ3_RS07620
   MetaNetX MNXR31615

72. Glycyl-L-asparagine transport via ABC system
   ATP [cytosol] + Glycyl-L-asparagine [extracellular space] + H2O [cytosol] -> ADP [cytosol] + Glycyl-L-asparagine [cytosol] + H+ [cytosol] + phosphate [cytosol]
   Genes: (SQ3_RS06180 or SQ3_RS10115) or (SQ3_RS10105 or SQ3_RS06170) or (SQ3_RS06185 or SQ3_RS10110) or (SQ3_RS10090 or SQ3_RS06165 or SQ3_RS14185 or SQ3_RS04320 or SQ3_RS18230 or SQ3_RS09640 or SQ3_RS05870 or SQ3_RS12875 or SQ3_RS10915 or SQ3_RS07180 or SQ3_RS06055)
   MetaNetX MNXR66738

73. Glycyl-L-aspartate transport via ABC system
   ATP [cytosol] + Glycyl-L-aspartate [extracellular space] + H2O [cytosol] -> ADP [cytosol] + Glycyl-L-aspartate [cytosol] + H+ [cytosol] + phosphate [cytosol]
   Genes: (SQ3_RS06180 or SQ3_RS10115) or (SQ3_RS06170 or SQ3_RS10105) or (SQ3_RS06185 or SQ3_RS10110) or (SQ3_RS18230 or SQ3_RS14185 or SQ3_RS04320 or SQ3_RS10090 or SQ3_RS06165 or SQ3_RS06055 or SQ3_RS10915 or SQ3_RS07180 or SQ3_RS12875 or SQ3_RS05870 or SQ3_RS09640)
   MetaNetX MNXR66732

74. Glycine betaine transport via ABC system
   ATP [cytosol] + glycine betaine [extracellular space] + H2O [cytosol] -> ADP [cytosol] + glycine betaine [cytosol] + H+ [cytosol] + phosphate [cytosol]
   Genes: (SQ3_RS17830 and SQ3_RS17835 and SQ3_RS17835) or SQ3_RS09005 or SQ3_RS09010 or SQ3_RS17830
   MetaNetX MNXR2744

75. Gly-Cys ABC transporter
   ATP [cytosol] + Gly-Cys [extracellular space] + H2O [cytosol] -> ADP [cytosol] + Gly-Cys [cytosol] + H+ [cytosol] + phosphate [cytosol]
   Genes: (SQ3_RS06180 or SQ3_RS10115) or (SQ3_RS06170 or SQ3_RS10105) or (SQ3_RS06185 or SQ3_RS10110) or (SQ3_RS05870 or SQ3_RS09640 or SQ3_RS06055 or SQ3_RS12875 or SQ3_RS10915 or SQ3_RS07180 or SQ3_RS04320 or SQ3_RS14185 or SQ3_RS18230 or SQ3_RS06165 or SQ3_RS10090)
   MetaNetX MNXR29608

76. Glycerol Transport via Channel
   Glycerol [cytosol] <-> Glycerol [extracellular space]
   Genes: SQ3_RS14350 or SQ3_RS14820
   MetaNetX MNXR100343

77. Glycyl-L-glutamine transport via ABC system
   ATP [cytosol] + Glycyl-L-glutamine [extracellular space] + H2O [cytosol] -> ADP [cytosol] + Glycyl-L-glutamine [cytosol] + H+ [cytosol] + phosphate [cytosol]
   Genes: (SQ3_RS10115 or SQ3_RS06180) or (SQ3_RS06170 or SQ3_RS10105) or (SQ3_RS10110 or SQ3_RS06185) or (SQ3_RS06055 or SQ3_RS10915 or SQ3_RS07180 or SQ3_RS12875 or SQ3_RS05870 or SQ3_RS09640 or SQ3_RS18230 or SQ3_RS14185 or SQ3_RS04320 or SQ3_RS06165 or SQ3_RS10090)
   MetaNetX MNXR66739

78. Glycyl-L-glutamate transport via ABC system
   ATP [cytosol] + Glycyl-L-glutamate [extracellular space] + H2O [cytosol] -> ADP [cytosol] + Glycyl-L-glutamate [cytosol] + H+ [cytosol] + phosphate [cytosol]
   Genes: (SQ3_RS10115 or SQ3_RS06180) or (SQ3_RS10105 or SQ3_RS06170) or (SQ3_RS10110 or SQ3_RS06185) or (SQ3_RS06055 or SQ3_RS12875 or SQ3_RS10915 or SQ3_RS07180 or SQ3_RS05870 or SQ3_RS09640 or SQ3_RS04320 or SQ3_RS14185 or SQ3_RS18230 or SQ3_RS06165 or SQ3_RS10090)
   MetaNetX MNXR66729

79. Transport of Glycylleucine by the Apical Pept1 Amino Acid Transporters
   Glycylleucine [extracellular space] + H+ [extracellular space] -> Glycylleucine [cytosol] + H+ [cytosol]
   Genes: (SQ3_RS06180 or SQ3_RS10115) or (SQ3_RS10105 or SQ3_RS06170) or (SQ3_RS10110 or SQ3_RS06185) or (SQ3_RS06165 or SQ3_RS10090 or SQ3_RS18230 or SQ3_RS04320 or SQ3_RS14185 or SQ3_RS09640 or SQ3_RS05870 or SQ3_RS10915 or SQ3_RS07180 or SQ3_RS12875 or SQ3_RS06055)
   MetaNetX MNXR100350

80. Glycyl-L-methionine transport via ABC system
   ATP [cytosol] + Glycyl-L-methionine [extracellular space] + H2O [cytosol] -> ADP [cytosol] + Glycyl-L-methionine [cytosol] + H+ [cytosol] + phosphate [cytosol]
   Genes: (SQ3_RS10115 or SQ3_RS06180) or (SQ3_RS10105 or SQ3_RS06170) or (SQ3_RS10110 or SQ3_RS06185) or (SQ3_RS12875 or SQ3_RS10915 or SQ3_RS07180 or SQ3_RS06055 or SQ3_RS09640 or SQ3_RS05870 or SQ3_RS06165 or SQ3_RS10090 or SQ3_RS14185 or SQ3_RS04320 or SQ3_RS18230)
   MetaNetX MNXR66730

Subsystem: Transport, extracellular